A KEGG organism pathway
Organism: Saccharolobus sp. E5-1-F (Prokaryotes > Archaea > Thermoproteota > Saccharolobus)
Derived from the reference map by orthology, which does not show that the pathway is active here.

Reaction sequence 1
Step 1: Phosphoenolpyruvate + CO2 => Oxaloacetate. Orthophosphate + Oxaloacetate <=> H2O + Phosphoenolpyruvate + CO2 (R00345, EC 4.1.1.31). Catalysed by phosphoenolpyruvate carboxylase: GFS03_01880.
Step 2: Oxaloacetate => (S)-Malate. (S)-Malate + NAD+ <=> Oxaloacetate + NADH + H+ (R00342, EC 1.1.1.37). Catalysed by malate dehydrogenase: GFS03_01145.

Further reactions
- 3-Phospho-D-glycerate => 3-Phospho-D-glyceroyl phosphate. ATP + 3-Phospho-D-glycerate <=> ADP + 3-Phospho-D-glyceroyl phosphate (R01512, EC 2.7.2.3). Catalysed by phosphoglycerate kinase: pgk (GFS03_08970).
- 3-Phospho-D-glyceroyl phosphate => D-Glyceraldehyde 3-phosphate. D-Glyceraldehyde 3-phosphate + Orthophosphate + NAD+ <=> 3-Phospho-D-glyceroyl phosphate + NADH + H+ (R01061, EC 1.2.1.59). Catalysed by glyceraldehyde-3-phosphate dehydrogenase (NAD(P)+) (phosphorylating): GFS03_08975.
- 3-Phospho-D-glyceroyl phosphate => D-Glyceraldehyde 3-phosphate. D-Glyceraldehyde 3-phosphate + Orthophosphate + NADP+ <=> 3-Phospho-D-glyceroyl phosphate + NADPH + H+ (R01063, EC 1.2.1.59). Catalysed by glyceraldehyde-3-phosphate dehydrogenase (NAD(P)+) (phosphorylating): GFS03_08975.
- D-Glyceraldehyde 3-phosphate <=> Glycerone phosphate (R01015, EC 5.3.1.1). Catalysed by triosephosphate isomerase (TIM): tpiA (GFS03_01110).
- D-Glyceraldehyde 3-phosphate + Glycerone phosphate => D-Fructose 1,6-bisphosphate. D-Fructose 1,6-bisphosphate <=> Glycerone phosphate + D-Glyceraldehyde 3-phosphate (R01068, EC 4.1.2.13). Catalysed by fructose-bisphosphate aldolase, class I: GFS03_11655.
- D-Fructose 6-phosphate + D-Glyceraldehyde 3-phosphate <=> D-Erythrose 4-phosphate + D-Xylulose 5-phosphate (R01067, EC 2.2.1.1). Catalysed by transketolase: GFS03_10080, GFS03_10085.
- D-Erythrose 4-phosphate + Glycerone phosphate => Sedoheptulose 1,7-bisphosphate. Sedoheptulose 1,7-bisphosphate <=> Glycerone phosphate + D-Erythrose 4-phosphate (R01829, EC 4.1.2.13). Catalysed by fructose-bisphosphate aldolase, class I: GFS03_11655.
- Sedoheptulose 7-phosphate + D-Glyceraldehyde 3-phosphate <=> D-Ribose 5-phosphate + D-Xylulose 5-phosphate (R01641, EC 2.2.1.1). Catalysed by transketolase: GFS03_10080, GFS03_10085.
- D-Ribose 5-phosphate <=> D-Ribulose 5-phosphate (R01056, EC 5.3.1.6). Catalysed by ribose 5-phosphate isomerase A: rpiA (GFS03_06995).

Name of this pathway: Carbon fixation in photosynthetic organisms - Saccharolobus sp. E5-1-F
KEGG pathway sule00710
Class: Metabolism > Energy metabolism

Modules complete in this genome
- CAM (Crassulacean acid metabolism), dark (M00168)
